KBase model GCF_000175575.2: Propanoate metabolism
Organism: Acidithiobacillus caldus ATCC 51756
5 reactions and 3 genes.
The model file names no subsystems; reactions are grouped by the subsystem or pathway that their identifiers have in BiGG, VMH, KEGG or MetaCyc, so a group may be only a fragment of its pathway.

1. ATP:propanoate adenylyltransferase, EC 6.2.1.1, 6.2.1.17
   PPi + Propionyladenylate => ATP + Propionate  (cytosol)
   Genes: ACAty_RS06415
   KEGG R01354

2. Propanoate:CoA ligase (ADP-forming), EC 6.2.1.13
   ATP + CoA + Propionate <=> ADP + Phosphate + Propionyl-CoA  (cytosol)
   Genes: ACAty_RS06415
   KEGG R00920

3. propanoyl-CoA:phosphate propanoyltransferase, EC 2.3.1.-, 2.3.1.222, 2.3.1.8
   Phosphate + Propionyl-CoA <=> CoA + Propionyl phosphate  (cytosol)
   Genes: ACAty_RS06445
   KEGG R00921

4. ATP:propanoate phosphotransferase, EC 2.7.2.1, 2.7.2.15
   ATP + Propionate <=> ADP + Propionyl phosphate  (cytosol)
   Genes: ACAty_RS05375
   KEGG R01353

5. Propionyladenylate:CoA propionyltransferase, EC 6.2.1.1, 6.2.1.17
   CoA + Propionyladenylate => AMP + H+ + Propionyl-CoA  (cytosol)
   Genes: ACAty_RS06415
   KEGG R00926

Genes: ACAty_RS06445, ACAty_RS06415, ACAty_RS05375